Alternate Carbon Metabolism in an organism or community that the file does not name
Subsystem of NAW_salarecon (opencobra/COBRA.tutorials), a genome-scale metabolic model of an organism or community that the file does not name. It holds 20 reactions and 73 genes.
The model file names no subsystems; reactions are grouped by the subsystem or pathway that their identifiers have in BiGG, VMH, KEGG or MetaCyc, so a group may be only a fragment of its pathway.

reaction | equation | compartment | EC | gene rule | PMID
N-acetylglucosamine-6-phosphate deacetylase | H2O + N-Acetyl-D-glucosamine 6-phosphate → Acetate + D-Glucosamine 6-phosphate | cytosol | 3.5.1.25 | G_106600672 | -
Aldehyde dehydrogenase (acetaldehyde, NAD) | H2O + NAD+ + Acetaldehyde ⇌ 2 H+ + NADH + Acetate | cytosol | 1.2.1.3, 1.2.1.5 | G_100194754 or G_100195073 or G_100195398 or G_100286782 or G_106562593 or G_106562611 or G_106578507 or G_106581512 or G_106585664 or G_106592019 or G_106593545 or G_106593955 or G_106596374 or G_106596420 or G_106600758 or G_106601716 or G_106602847 or G_106605645 or G_106606760 or G_106606778 or G_106613311 | -
Glucosamine-6-phosphate deaminase | H2O + D-Glucosamine 6-phosphate ⇌ Ammonium + D-Fructose 6-phosphate | cytosol | 3.5.99.6 | G_100195502 or G_106604227 or G_106612224 | -
Mannose-6-phosphate isomerase | D-Mannose 6-phosphate ⇌ D-Fructose 6-phosphate | cytosol | 5.3.1.8 | G_106560745 or G_106584640 or G_106594018 or G_106598087 or G_106598407 or G_106599274 or G_106599405 or G_106599478 or G_106599510 or G_106599850 or G_106599952 or G_106600053 | -
Galactokinase | ATP + D-Galactose → H+ + ADP + Alpha-D-Galactose 1-phosphate | cytosol | 2.7.1.6 | G_106578898 | -
UDPglucose--hexose-1-phosphate uridylyltransferase | Alpha-D-Galactose 1-phosphate + UDPglucose ⇌ D-Glucose 1-phosphate + UDPgalactose | cytosol | 2.7.7.12 | G_100195419 | -
Phosphoglucomutase | D-Glucose 1-phosphate ⇌ D-Glucose 6-phosphate | cytosol | 5.4.2.2, 5.4.2.5, 5.4.2.8 | G_100194572 or G_106560477 or G_106568718 or G_106594108 or G_106594399 or G_106595213 or G_106598733 or G_106599190 | -
UDPglucose 4-epimerase | UDPglucose ⇌ UDPgalactose | cytosol | 5.1.3.2 | G_106578183 or G_106610806 | -
Glycerol kinase | ATP + Glycerol → H+ + ADP + Glycerol 3-phosphate | cytosol | 2.7.1.30 | G_100380473 or G_106575778 or G_106575784 or G_106586902 or G_106598166 | -
Hexokinase (D-mannose:ATP) | ATP + D-Mannose → H+ + ADP + D-Mannose 6-phosphate | cytosol | 2.7.1.1, 2.7.1.7 | G_106564733 or G_106568009 or G_106580495 or G_106585103 or G_106587516 or G_106589825 or G_106612430 or G_106612435 | -
Phosphopentomutase | Alpha-D-Ribose 1-phosphate ⇌ Alpha-D-Ribose 5-phosphate | cytosol | 5.4.2.2, 5.4.2.7 | G_100194572 or G_106560477 or G_106568718 or G_106594108 or G_106594399 or G_106595213 or G_106598733 or G_106599190 or G_106612444 or G_106585157 or G_106580555 | -
Phosphopentomutase 2 (deoxyribose) | 2-Deoxy-D-ribose 1-phosphate ⇌ 2-Deoxy-D-ribose 5-phosphate | cytosol | 5.4.2.7 | G_106594108 or G_106594399 or G_106595213 or G_106599190 | -
Deoxyribose-phosphate aldolase | 2-Deoxy-D-ribose 5-phosphate ⇌ Acetaldehyde + Glyceraldehyde 3-phosphate | cytosol | 4.1.2.4 | G_100194806 or G_106599083 | -
Ribokinase | ATP + D-Ribose → H+ + ADP + Alpha-D-Ribose 5-phosphate | cytosol | 2.7.1.15 | G_100195822 | -
Xylulokinase | ATP + D-Xylulose → H+ + ADP + D-Xylulose 5-phosphate | cytosol | 2.7.1.17 | G_106590376 | -
Glycogen synthase  UDPGlc | UDPglucose ⇌ H+ + UDP + Glycogen | cytosol | - | G_106566433 or G_106601949 or G_106601986 or G_106606415 | -
Hexokinase (D-fructose:ATP) | ATP + D-Fructose → H+ + ADP + D-Fructose 6-phosphate | cytosol | 2.7.1.1, 2.7.1.4 | G_106564733 or G_106568009 or G_106580495 or G_106585103 or G_106587516 or G_106589825 or G_106612430 or G_106612435 | -
Aldehyde dehydrogenase (phenylacetaldehyde, NAD) | H2O + NAD+ + Phenylacetaldehyde ⇌ 2 H+ + NADH + Phenylacetic acid | cytosol | 1.2.1.39, 1.2.1.5 | G_106562593 or G_106562611 or G_106585664 or G_106592019 or G_106593545 or G_106593955 or G_106596374 or G_106596420 or G_106601716 or G_106606760 or G_106606778 | -
Phenylacetate-CoA ligase | ATP + CoA + Phenylacetic acid → AMP + Diphosphate + Phenylacetyl-CoA | cytosol | 6.2.1.30 | - | -
2-methylcitrate synthase | H2O + Oxaloacetate + Propanoyl-CoA → H+ + CoA + 2-Methylcitrate | cytosol | 2.3.3.5 | - | -

Genes: G_100194754, G_100195073, G_100195398, G_100286782, G_106562593, G_106562611, G_106578507, G_106581512, G_106585664, G_106592019, G_106593545, G_106593955, G_106596374, G_106596420, G_106600758, G_106601716, G_106602847, G_106605645, G_106606760, G_106606778, G_106613311, G_106600672, G_100194806, G_106599083, G_106578898, G_100195419, G_100380473, G_106575778, G_106575784, G_106586902, G_106598166, G_100195502, G_106604227, G_106612224, G_106564733, G_106568009, G_106580495, G_106585103, G_106587516, G_106589825, G_106612430, G_106612435, G_106560745, G_106584640, G_106594018, G_106598087, G_106598407, G_106599274, G_106599405, G_106599478, G_106599510, G_106599850, G_106599952, G_106600053, G_100194572, G_106560477, G_106568718, G_106594108, G_106594399, G_106595213, G_106598733, G_106599190, G_106612444, G_106585157, G_106580555, G_100195822, G_106578183, G_106610806, G_106590376, G_106566433, G_106601949, G_106601986, G_106606415